A KEGG organism pathway
Organism: Limosilactobacillus reuteri TD1 (Prokaryotes > Bacteria > Bacilli > Limosilactobacillus)
Projected from a reference pathway through KEGG orthologs, so not all of it need apply to this organism.

Genes
* N134_02675: NADH dehydrogenase [K03885; EC 1.6.5.9]
* N134_02655: cytochrome D ubiquinol oxidase subunit I [K00425; EC 7.1.1.7]
* N134_02660: cytochrome C oxidase assembly protein [K00426; EC 7.1.1.7]
* N134_02500: F0F1 ATP synthase subunit alpha [K02111; EC 7.1.2.2, 7.2.2.1]
* N134_02510: F0F1 ATP synthase subunit beta [K02112; EC 7.1.2.2, 7.2.2.1]
* N134_02505: F0F1 ATP synthase subunit gamma [K02115]
* N134_02495: F0F1 ATP synthase subunit delta [K02113]
* N134_02515: F0F1 ATP synthase subunit epsilon [K02114]
* N134_02480: F0F1 ATP synthase subunit A [K02108]
* N134_02490: F0F1 ATP synthase subunit B [K02109]
* N134_02485: F0F1 ATP synthase subunit C [K02110]
* N134_04585: pyrophosphatase [K15986; EC 3.6.1.1]
* N134_01780: polyphosphate kinase [K00937; EC 2.7.4.1]

This pathway is Oxidative phosphorylation - Limosilactobacillus reuteri TD1.
KEGG pathway lrr00190
Class: Metabolism > Energy metabolism

Modules complete in this genome
* F-type ATPase, prokaryotes and chloroplasts (M00157)
